# Biosynthesis of secondary metabolites - Pteropus vampyrus (Indian flying fox) (part 2 of 3)
KEGG pathway pgig01110
Organism: Pteropus vampyrus (Indian flying fox) (Eukaryotes > Animals > Mammals > Chiroptera)
The steps and any description are KEGG's general ones. This genome's genes are matched to them by orthology.

## Further reactions
  Oxaloacetate <=> Phosphoenolpyruvate. GTP + Oxaloacetate <=> GDP + Phosphoenolpyruvate + CO2 (R00431, EC 4.1.1.32). Catalysed by phosphoenolpyruvate carboxykinase (GTP): PCK1 (120603862), PCK2 (120608500).
  Oxaloacetate <=> Phosphoenolpyruvate. ITP + Oxaloacetate <=> IDP + Phosphoenolpyruvate + CO2 (R00726, EC 4.1.1.32). Catalysed by phosphoenolpyruvate carboxykinase (GTP): PCK1, PCK2.
  Sinapyl alcohol <=> Syringyl lignin (R03919, EC 1.11.1.7). Catalysed by peroxiredoxin 6: PRDX6 (120617660).
  3,4-Dihydroxy-L-phenylalanine <=> Dopamine. 3,4-Dihydroxy-L-phenylalanine <=> Dopamine + CO2 (R02080, EC 4.1.1.28). Catalysed by aromatic-L-amino-acid/L-tryptophan decarboxylase: DDC.
  Dopamine <=> 3,4-Dihydroxyphenylacetaldehyde. Dopamine + H2O + Oxygen <=> 3,4-Dihydroxyphenylacetaldehyde + Ammonia + Hydrogen peroxide (R04300, EC 1.4.3.21, 1.4.3.4). Catalysed by monoamine oxidase: MAOA (120593657), MAOB (120593685); primary-amine oxidase: AOC3 (120611064), 120611065, AOC2 (120611067).
  L-Tyrosine <=> 3-(4-Hydroxyphenyl)pyruvate. L-Tyrosine + H2O + Oxygen <=> 3-(4-Hydroxyphenyl)pyruvate + Ammonia + Hydrogen peroxide (R00729, EC 1.4.3.2). Catalysed by L-amino-acid oxidase: 120607388, IL4I1 (120615521).
  L-Tyrosine <=> 3,4-Dihydroxy-L-phenylalanine. L-Tyrosine + Oxygen <=> 3,4-Dihydroxy-L-phenylalanine + H2O (R00731, EC 1.14.18.1). Catalysed by tyrosinase: TYR (120590532).
  L-Tyrosine <=> 3-(4-Hydroxyphenyl)pyruvate. L-Tyrosine + 2-Oxoglutarate <=> 3-(4-Hydroxyphenyl)pyruvate + L-Glutamate (R00734, EC 2.6.1.1, 2.6.1.5). Catalysed by tyrosine aminotransferase: TAT; aspartate aminotransferase, cytoplasmic: GOT1L1, GOT1; aspartate aminotransferase, mitochondrial: GOT2.
  L-Tyrosine <=> Tyramine. L-Tyrosine <=> Tyramine + CO2 (R00736, EC 4.1.1.28). Catalysed by aromatic-L-amino-acid/L-tryptophan decarboxylase: DDC.
  Tyramine <=> Dopamine. Tyramine + Oxygen + NADH + H+ <=> Dopamine + NAD+ + H2O (R02383, EC 1.14.18.1). Catalysed by tyrosinase: TYR.
  L-Tyrosine <=> 3,4-Dihydroxy-L-phenylalanine. L-Tyrosine + Tetrahydrobiopterin + Oxygen <=> 3,4-Dihydroxy-L-phenylalanine + 4a-Hydroxytetrahydrobiopterin (R07212, EC 1.14.16.2). Catalysed by tyrosine 3-monooxygenase: TH (120584600).
  Coniferyl alcohol <=> Guaiacyl lignin (R02596, EC 1.11.1.7). Catalysed by peroxiredoxin 6: PRDX6.
  4-Coumaryl alcohol <=> p-Hydroxyphenyl lignin (R04007, EC 1.11.1.7). Catalysed by peroxiredoxin 6: PRDX6.
  Dimethylallyl diphosphate <=> tRNA containing 6-isopentenyladenosine. Dimethylallyl diphosphate + tRNA adenine <=> Diphosphate + tRNA containing 6-isopentenyladenosine (R01122, EC 2.5.1.75). Catalysed by tRNA dimethylallyltransferase: TRIT1 (120614003).
  Menaquinone <=> Menaquinol. Menaquinone + H+ + NADH <=> Menaquinol + NAD+ (R02964, EC 1.6.5.2). Catalysed by NAD(P)H dehydrogenase (quinone): NQO1 (120593900).
  Menaquinol <=> 2,3-Epoxymenaquinone. 2,3-Epoxymenaquinone + Gla protein + H2O <=> Menaquinol + Gla protein precursor + CO2 + Oxygen (R09991, EC 4.1.1.90). Catalysed by vitamin K-dependent gamma-carboxylase: GGCX (120594588).
  Menaquinone <=> 2,3-Epoxymenaquinone. 2,3-Epoxymenaquinone + Dithiothreitol <=> Menaquinone + Oxidized dithiothreitol + H2O (R09992, EC 1.17.4.4). Catalysed by vitamin-K-epoxide reductase (warfarin-sensitive): VKORC1L1 (120591823), VKORC1 (120620061).
  Phylloquinol <=> Phylloquinone. Phylloquinone + NADH + H+ <=> Phylloquinol + NAD+ (R03816, EC 1.6.5.2). Catalysed by NAD(P)H dehydrogenase (quinone): NQO1.
  Phylloquinone <=> Vitamin K1 epoxide. Phylloquinone + Oxidized dithiothreitol + H2O <=> Vitamin K1 epoxide + Dithiothreitol (R03511, EC 1.17.4.4). Catalysed by vitamin-K-epoxide reductase (warfarin-sensitive): VKORC1L1, VKORC1.
  Phylloquinol <=> Vitamin K1 epoxide. Gla protein + Vitamin K1 epoxide + H2O <=> Gla protein precursor + Phylloquinol + CO2 + Oxygen (R05144, EC 4.1.1.90). Catalysed by vitamin K-dependent gamma-carboxylase: GGCX.
  L-Histidine <=> Histamine. L-Histidine <=> Histamine + CO2 (R01167, EC 4.1.1.22). Catalysed by histidine decarboxylase: HDC (120623113).
  2-Oxoglutarate <=> Succinyl-CoA. 2-Oxoglutarate + CoA + NAD+ <=> Succinyl-CoA + CO2 + NADH + H+ (R08549, EC 1.2.1.105). Catalysed by 2-oxoglutarate dehydrogenase E1 component: OGDH (120589566), OGDHL (120609649); dihydrolipoyl dehydrogenase: DLD; 2-oxoglutarate dehydrogenase E2 component (dihydrolipoamide succinyltransferase): DLST (120619505).
  L-Glutamate <=> L-Glutamyl 5-phosphate. ATP + L-Glutamate <=> ADP + L-Glutamyl 5-phosphate (R00239, EC 2.7.2.11). Catalysed by delta-1-pyrroline-5-carboxylate synthetase: ALDH18A1 (120609270).
  L-Glutamate <=> N-Acetyl-L-glutamate. Acetyl-CoA + L-Glutamate <=> CoA + N-Acetyl-L-glutamate (R00259, EC 2.3.1.1). Catalysed by N-acetylglutamate synthase: NAGS (120589203).
  Uroporphyrinogen I <=> Coproporphyrinogen I. Uroporphyrinogen I <=> Coproporphyrinogen I + 4 CO2 (R04972, EC 4.1.1.37). Catalysed by uroporphyrinogen decarboxylase: UROD.
  Coproporphyrinogen III <=> Coproporphyrin III. Coproporphyrinogen III + 3 Oxygen <=> Coproporphyrin III + 3 Hydrogen peroxide (R04178, EC 1.3.3.15). Catalysed by protoporphyrinogen/coproporphyrinogen III oxidase: PPOX.
  Heme <=> Biliverdin. Heme + 3 [Reduced NADPH---hemoprotein reductase] + 3 Oxygen <=> Biliverdin + CO + Fe2+ + 3 [Oxidized NADPH---hemoprotein reductase] + 3 H2O (R00311, EC 1.14.14.18). Catalysed by heme oxygenase 1: HMOX1 (120614886); heme oxygenase 2: HMOX2 (120620340).
  Heme <=> Heme O. Heme + H2O + trans,trans-Farnesyl diphosphate <=> Heme O + Diphosphate (R07411, EC 2.5.1.141). Catalysed by heme o synthase: 120589786.
  Heme O <=> Heme A. Heme O + H2O + 2 Acceptor <=> Heme A + 2 Reduced acceptor (R07412, EC 1.17.99.9). Catalysed by heme a synthase: 120609216.
  3-Phospho-D-glycerate <=> 3-Phospho-D-glyceroyl phosphate. ATP + 3-Phospho-D-glycerate <=> ADP + 3-Phospho-D-glyceroyl phosphate (R01512, EC 2.7.2.3). Catalysed by phosphoglycerate kinase: PGK1 (120591719), PGK2 (120594926).
  3-Phospho-D-glycerate <=> 3-Phosphonooxypyruvate. 3-Phospho-D-glycerate + NAD+ <=> 3-Phosphonooxypyruvate + NADH + H+ (R01513, EC 1.1.1.95). Catalysed by D-3-phosphoglycerate dehydrogenase / 2-oxoglutarate reductase: PHGDH (120585115).
  L-Serine <=> Pyruvate. L-Serine <=> Pyruvate + Ammonia (R00220, EC 4.3.1.17, 4.3.1.19). Catalysed by L-serine/L-threonine ammonia-lyase: SDS (120606743), SDSL (120606744).
  L-Serine <=> O-Phospho-L-serine. O-Phospho-L-serine + H2O <=> L-Serine + Orthophosphate (R00582, EC 3.1.3.3). Catalysed by phosphoserine phosphatase: PSPH (120591598).
  O-Phospho-L-serine <=> 3-Phosphonooxypyruvate. O-Phospho-L-serine + 2-Oxoglutarate <=> 3-Phosphonooxypyruvate + L-Glutamate (R04173, EC 2.6.1.52). Catalysed by phosphoserine aminotransferase: 120588736.
  L-Serine <=> L-Cysteine. L-Serine + Hydrogen sulfide <=> L-Cysteine + H2O (R00891, EC 4.2.1.22). Catalysed by cystathionine beta-synthase: CBS (120598741).
  L-Serine <=> L-Cystathionine. L-Serine + L-Homocysteine <=> L-Cystathionine + H2O (R01290, EC 4.2.1.22). Catalysed by cystathionine beta-synthase: CBS.
  L-Cystathionine <=> L-Cysteine. L-Cystathionine + H2O <=> L-Cysteine + Ammonia + 2-Oxobutanoate (R01001, EC 4.4.1.1). Catalysed by cystathionine gamma-lyase: CTH (120583220).
  L-Cystathionine <=> L-Homocysteine. L-Cystathionine + H2O <=> L-Homocysteine + Ammonia + Pyruvate (R01286, EC 4.4.1.13). Catalysed by kynurenine---oxoglutarate transaminase / cysteine-S-conjugate beta-lyase / glutamine---phenylpyruvate transaminase: KYAT3 (120583313), KYAT1 (120601679).
  L-Homocysteine <=> L-Methionine. 5-Methyltetrahydrofolate + L-Homocysteine <=> Tetrahydrofolate + L-Methionine (R00946, EC 2.1.1.13). Catalysed by 5-methyltetrahydrofolate--homocysteine methyltransferase: MTR (120592634).
  2-Oxo-5-methylthiopentanoic acid <=> Homomethionine. 2-Oxo-5-methylthiopentanoic acid + L-Amino acid <=> Homomethionine + 2-Oxo acid (R08622, EC 2.6.1.-). Catalysed by branched-chain amino acid aminotransferase: BCAT2, BCAT1.
  L-Homocysteine <=> L-Methionine. Betaine + L-Homocysteine <=> N,N-Dimethylglycine + L-Methionine (R02821, EC 2.1.1.5). Catalysed by betaine-homocysteine S-methyltransferase: BHMT (120612469).
  L-Homocysteine <=> L-Methionine. S-Methyl-L-methionine + L-Homocysteine <=> 2 L-Methionine (R11063, EC 2.1.1.10). Catalysed by homocysteine S-methyltransferase: BHMT2 (120612471).
  D-Glycerate <=> 2-Phospho-D-glycerate. D-Glycerate + ATP <=> 2-Phospho-D-glycerate + ADP (R08572, EC 2.7.1.165). Catalysed by glycerate 2-kinase: GLYCTK (120606335).
  2-Phospho-D-glycerate <=> Phosphoenolpyruvate. 2-Phospho-D-glycerate <=> Phosphoenolpyruvate + H2O (R00658, EC 4.2.1.11). Catalysed by enolase 1/2/3: ENO1 (120585686), ENO3 (120607881), ENO2 (120611670); enolase 4: ENO4 (120609052).
  2-Phospho-D-glycerate <=> 3-Phospho-D-glycerate (R01518, EC 5.4.2.11). Catalysed by 2,3-bisphosphoglycerate-dependent phosphoglycerate mutase: PGAM2 (120589553), PGAM1 (120609248); bisphosphoglycerate/phosphoglycerate mutase: BPGM (120600999).
  Ammonia <=> L-Glutamine. L-Glutamine + H2O <=> L-Glutamate + Ammonia (R00256, EC 3.5.1.2, 6.3.5.5). Catalysed by glutaminase: GLS (120587474), GLS2 (120604906); carbamoyl-phosphate synthase / aspartate carbamoyltransferase / dihydroorotase: CAD.
  L-Proline <=> (S)-1-Pyrroline-5-carboxylate. L-Proline + NAD+ <=> (S)-1-Pyrroline-5-carboxylate + NADH + H+ (R01248, EC 1.5.1.2). Catalysed by pyrroline-5-carboxylate reductase: PYCR3 (120588789), PYCR1 (120600033), PYCR2 (120619122).
  L-Proline <=> (S)-1-Pyrroline-5-carboxylate. L-Proline + NADP+ <=> (S)-1-Pyrroline-5-carboxylate + NADPH + H+ (R01251, EC 1.5.1.2). Catalysed by pyrroline-5-carboxylate reductase: PYCR3, PYCR1, PYCR2.
  L-Proline <=> (S)-1-Pyrroline-5-carboxylate. L-Proline + Quinone <=> (S)-1-Pyrroline-5-carboxylate + Hydroquinone (R01253, EC 1.5.5.2). Catalysed by proline dehydrogenase: 120610491.
  ATP + Glycerol <=> ADP + sn-Glycerol 3-phosphate (R00847, EC 2.7.1.30). Catalysed by glycerol kinase: GK2 (120587967), 120615711.
  ATP + Glycerone <=> ADP + Glycerone phosphate (R01011, EC 2.7.1.29). Catalysed by triose/dihydroxyacetone kinase / FAD-AMP lyase (cyclizing): TKFC (120600872).
  ADP <=> ATP. ATP + H2O <=> ADP + Orthophosphate (R00086, EC 3.6.1.15, 3.6.1.5, 3.6.1.-). Catalysed by adenosinetriphosphatase: ENTPD2 (120599806); apyrase: ENTPD3 (120582192), ENTPD8 (120599738), ENTPD1 (120609269); nucleoside-triphosphatase: 120587398, NTPCR (120592595).
  ATP + 1-Acylglycerol <=> ADP + 1-Acyl-sn-glycerol 3-phosphate (R02757, EC 2.7.1.94). Catalysed by acylglycerol kinase: AGK (120601205).
  Links 1-Acylglycerol and Glycerol. 1-Acylglycerol + H2O <=> Glycerol + Fatty acid (R01351, EC 3.1.1.23). Catalysed by acylglycerol lipase: MGLL (120586994); abhydrolase domain-containing protein 16A: ABHD16A (120618923).
  Links Glycerol and D-Glyceraldehyde. Glycerol + NAD+ <=> D-Glyceraldehyde + NADH + H+ (R01036, EC 1.1.1.21). Catalysed by aldehyde reductase: AKR1B1 (120601051).
  Links D-Glyceraldehyde and D-Glycerate. D-Glyceraldehyde + NAD+ + H2O <=> D-Glycerate + NADH + H+ (R01752, EC 1.2.1.3). Catalysed by aldehyde dehydrogenase (NAD+): ALDH3A2, ALDH1B1, ALDH16A1, ALDH2; aldehyde dehydrogenase family 9 member A1: ALDH9A1; aldehyde dehydrogenase family 7 member A1: ALDH7A1.
  Links Glycerol and Triacylglycerol. Glycerol + Fatty acid <=> Triacylglycerol (R01350, EC 3.1.1.34). Catalysed by lipoprotein lipase: LPL (120606606).
  Links Triacylglycerol and 1,2-Diacyl-sn-glycerol. Triacylglycerol + H2O <=> 1,2-Diacyl-sn-glycerol + Fatty acid (R02250, EC 3.1.1.3). Catalysed by bile salt-stimulated lipase: CEL (120602745); patatin-like phospholipase domain-containing protein 3: PNPLA3 (120602901); pancreatic triacylglycerol lipase: 120609741; pancreatic lipase-related protein 2: 120609053; pancreatic lipase-related protein 3: PNLIPRP3 (120609683); patatin-like phospholipase domain-containing protein 2: PNPLA2 (120584680); hepatic triacylglycerol lipase: LIPC (120604588); endothelial lipase: LIPG (120585544).
  1,2-Diacyl-sn-glycerol <=> Phosphatidate. Phosphatidate + H2O <=> 1,2-Diacyl-sn-glycerol + Orthophosphate (R02239, EC 3.1.3.4). Catalysed by phospholipid phosphatase: PLPP2 (120599576), PLPP1 (120608183), PLPP3 (120621720); phosphatidate phosphatase LPIN: LPIN2 (120588069), LPIN3 (120603674), LPIN1 (120621953); diacylglycerol diphosphate phosphatase / phosphatidate phosphatase: PLPP5 (120595615), PLPP4 (120608867).
  Phosphatidylserine <=> Phosphatidylethanolamine. Phosphatidylserine <=> Phosphatidylethanolamine + CO2 (R02055, EC 4.1.1.65). Catalysed by phosphatidylserine decarboxylase: PISD (120602017).
  Phosphatidylethanolamine <=> Phosphatidate. Phosphatidylethanolamine + H2O <=> Ethanolamine + Phosphatidate (R02051, EC 3.1.4.4). Catalysed by phospholipase D1/2: PLD1 (120604387), PLD2 (120607875); phospholipase D3/4: PLD3 (120595645), PLD4 (120613962).
  Phosphatidate <=> CDP-diacylglycerol. CTP + Phosphatidate <=> Diphosphate + CDP-diacylglycerol (R01799, EC 2.7.7.41). Catalysed by phosphatidate cytidylyltransferase: CDS1 (120588291), CDS2 (120603422).
  Phosphatidylcholine <=> Phosphatidate. Phosphatidylcholine + H2O <=> Phosphatidate + Choline (R01310, EC 3.1.4.4). Catalysed by phospholipase D1/2: PLD1, PLD2; phospholipase D3/4: PLD3, PLD4.
  Phosphatidate <=> 1-Acyl-sn-glycerol 3-phosphate. Phosphatidate + CoA <=> 1-Acyl-sn-glycerol 3-phosphate + Acyl-CoA (R02241, EC 2.3.1.51). Catalysed by lysophosphatidate acyltransferase: AGPAT2 (120599791), AGPAT1 (120618883); lysocardiolipin and lysophospholipid acyltransferase: LCLAT1 (120621805); lysophospholipid acyltransferase 1/2: MBOAT1 (120605573), MBOAT2 (120622063); lysophosphatidic acid acyltransferase / lysophosphatidylinositol acyltransferase: AGPAT3 (120598864), AGPAT4 (120617533); lysophosphatidiate acyltransferase: AGPAT5 (120614412).
  1,2-Diacyl-sn-glycerol <=> Phosphatidate. ATP + 1,2-Diacyl-sn-glycerol <=> ADP + Phosphatidate (R02240, EC 2.7.1.107). Catalysed by diacylglycerol kinase (ATP): DGKQ (120582929), DGKG (120592829), DGKD (120596977), DGKI (120601100), DGKB (120602297), DGKA (120604891), DGKZ (120606722), DGKK (120612437), DGKH (120614373), DGKE (120620783).
  Links Triacylglycerol and 1,2-Diacyl-sn-glycerol. Triacylglycerol + CoA <=> 1,2-Diacyl-sn-glycerol + Acyl-CoA (R02251, EC 2.3.1.20). Catalysed by diacylglycerol O-acyltransferase 1: DGAT1 (120588872); diacylglycerol O-acyltransferase 2: DGAT2 (120590367); 2-acylglycerol O-acyltransferase 3: MOGAT3 (120591732).
  Phosphatidylcholine <=> (9Z,12Z,15Z)-Octadecatrienoic acid. Phosphatidylcholine + H2O <=> 1-Acyl-sn-glycero-3-phosphocholine + (9Z,12Z,15Z)-Octadecatrienoic acid (R07859, EC 3.1.1.4). Catalysed by secretory phospholipase A2: PLA2G12A (120591221), PLA2G2D (120595974), PLA2G5 (120596001), PLA2G2F (120596097), PLA2G2C (120596113), PLA2G2E (120596230), PLA2G2A (120596248), PLA2G3 (120602005), PLA2G1B (120606701), PLA2G12B (120609522), 120620420; phospholipase B1, membrane-associated: PLB1 (120621815); cytosolic phospholipase A2: PLA2G4A (120617546), PLA2G4F (120622753), PLA2G4E (120622754), PLA2G4D (120622755), PLA2G4B (120622836); calcium-independent phospholipase A2: PLA2G6 (120614822); HRAS-like suppressor 3: 120600868.
  Phosphatidylcholine <=> (9Z,12Z,15Z)-Octadecatrienoic acid. Phosphatidylcholine + H2O <=> 2-Acyl-sn-glycero-3-phosphocholine + (9Z,12Z,15Z)-Octadecatrienoic acid (R07860, EC 3.1.1.32). Catalysed by HRAS-like suppressor 3: 120600868.
  Phosphatidylethanolamine <=> 1,2-Diacyl-sn-glycerol. Phosphatidylethanolamine + H2O <=> 1,2-Diacyl-sn-glycerol + Ethanolamine phosphate (R02052, EC 3.1.4.62). Catalysed by sphingomyelin synthase / ceramide phosphoethanolamine synthase / phosphatidylethanolamine phospholipase C: SGMS2 (120591200), SGMS1 (120609363); ceramide phosphoethanolamine synthase / phosphatidylethanolamine phospholipase C: SAMD8 (120609560).
  Phosphatidylethanolamine <=> Phosphatidyl-N-methylethanolamine. S-Adenosyl-L-methionine + Phosphatidylethanolamine <=> S-Adenosyl-L-homocysteine + Phosphatidyl-N-methylethanolamine (R02056, EC 2.1.1.17). Catalysed by phosphatidylethanolamine/phosphatidyl-N-methylethanolamine N-methyltransferase: PEMT (120589874).
  Phosphatidyl-N-methylethanolamine <=> Phosphatidyl-N-dimethylethanolamine. S-Adenosyl-L-methionine + Phosphatidyl-N-methylethanolamine <=> S-Adenosyl-L-homocysteine + Phosphatidyl-N-dimethylethanolamine (R03424, EC 2.1.1.71). Catalysed by phosphatidylethanolamine/phosphatidyl-N-methylethanolamine N-methyltransferase: PEMT.
  Phosphatidyl-N-dimethylethanolamine <=> Phosphatidylcholine. S-Adenosyl-L-methionine + Phosphatidyl-N-dimethylethanolamine <=> S-Adenosyl-L-homocysteine + Phosphatidylcholine (R01320, EC 2.1.1.71). Catalysed by phosphatidylethanolamine/phosphatidyl-N-methylethanolamine N-methyltransferase: PEMT.
  Phosphatidylethanolamine <=> 1,2-Diacyl-sn-glycerol. CDP-ethanolamine + 1,2-Diacyl-sn-glycerol <=> CMP + Phosphatidylethanolamine (R02057, EC 2.7.8.1). Catalysed by ethanolaminephosphotransferase: SELENOI (120621873); choline/ethanolamine phosphotransferase: CEPT1 (120585016).
  Phosphatidylserine <=> Phosphatidylethanolamine. Phosphatidylethanolamine + L-Serine <=> Phosphatidylserine + Ethanolamine (R07376, EC 2.7.8.29). Catalysed by phosphatidylserine synthase 2: PTDSS2 (120584653).
  ADP <=> ATP. ATP + NDP <=> ADP + Nucleoside triphosphate (R00331, EC 2.7.4.6). Catalysed by nucleoside-diphosphate kinase: 120582300, 120582301, NME1 (120588974), 120588975, NME7 (120617680), NME4 (120620172), NME3 (120620237); adenylate/nucleoside-diphosphate kinase: AK9 (120608276).
  L-Ornithine <=> L-Glutamate 5-semialdehyde. L-Ornithine + 2-Oxoglutarate <=> L-Glutamate 5-semialdehyde + L-Glutamate (R00667, EC 2.6.1.13). Catalysed by ornithine--oxo-acid transaminase: OAT (120608830).
  L-Glutamate 5-semialdehyde <=> L-Glutamyl 5-phosphate. L-Glutamate 5-semialdehyde + Orthophosphate + NADP+ <=> L-Glutamyl 5-phosphate + NADPH + H+ (R03313, EC 1.2.1.41). Catalysed by delta-1-pyrroline-5-carboxylate synthetase: ALDH18A1.
  L-Ornithine <=> Putrescine. L-Ornithine <=> Putrescine + CO2 (R00670, EC 4.1.1.17). Catalysed by ornithine decarboxylase: ODC1 (120621966).
  N-Methylputrescine <=> 1-Methylpyrrolinium. N-Methylputrescine + Oxygen + H+ <=> 1-Methylpyrrolinium + Hydrogen peroxide + Ammonia (R04027, EC 1.4.3.21). Catalysed by primary-amine oxidase: AOC3, 120611065, AOC2.
  S-Adenosylmethioninamine + Putrescine <=> Spermidine. S-Adenosylmethioninamine + Putrescine <=> 5'-Methylthioadenosine + Spermidine (R01920, EC 2.5.1.16). Catalysed by spermidine synthase: SRM (120585829).
  sn-Glycerol 3-phosphate <=> Glycerone phosphate. sn-Glycerol 3-phosphate + NAD+ <=> Glycerone phosphate + NADH + H+ (R00842, EC 1.1.1.8). Catalysed by glycerol-3-phosphate dehydrogenase (NAD+): GPD1L (120586798), GPD1 (120618178).
  sn-Glycerol 3-phosphate <=> Glycerone phosphate. sn-Glycerol 3-phosphate + FAD <=> Glycerone phosphate + FADH2 (R00848, EC 1.1.5.3). Catalysed by glycerol-3-phosphate dehydrogenase: GPD2 (120596894).
  sn-Glycerol 3-phosphate <=> 1-Acyl-sn-glycerol 3-phosphate. sn-Glycerol 3-phosphate + Acyl-CoA <=> 1-Acyl-sn-glycerol 3-phosphate + CoA (R00851, EC 2.3.1.15). Catalysed by glycerol-3-phosphate O-acyltransferase 1/2: GPAM (120609093), GPAT2 (120610269); glycerol-3-phosphate O-acyltransferase 3/4: GPAT3 (120588289), GPAT4 (120595683).
  D-Ribulose 5-phosphate <=> D-Xylulose 5-phosphate (R01529, EC 5.1.3.1). Catalysed by ribulose-phosphate 3-epimerase: RPE (120587601).
  4-Hydroxy-3-polyprenylbenzoate <=> 3,4-Dihydroxy-5-polyprenylbenzoate. 4-Hydroxy-3-polyprenylbenzoate + 2 Reduced [2Fe-2S] ferredoxin + Oxygen + 2 H+ <=> 3,4-Dihydroxy-5-polyprenylbenzoate + 2 Oxidized [2Fe-2S] ferredoxin + H2O (R08770, EC 1.14.15.45). Catalysed by 4-hydroxy-3-polyprenylbenzoate 5-hydroxylase / 2-methoxy-6-polyprenylphenol 4-hydroxylase: COQ6 (120619489).
  3,4-Dihydroxy-5-polyprenylbenzoate <=> 3-Methoxy-4-hydroxy-5-polyprenylbenzoate. 3,4-Dihydroxy-5-polyprenylbenzoate + S-Adenosyl-L-methionine <=> 3-Methoxy-4-hydroxy-5-polyprenylbenzoate + S-Adenosyl-L-homocysteine (R08771, EC 2.1.1.114). Catalysed by polyprenyldihydroxybenzoate methyltransferase / 3-demethylubiquinol 3-O-methyltransferase: COQ3 (120594859).
  3-Methoxy-4-hydroxy-5-polyprenylbenzoate <=> 2-Polyprenyl-6-methoxyphenol. 3-Methoxy-4-hydroxy-5-polyprenylbenzoate <=> 2-Polyprenyl-6-methoxyphenol + CO2 (R08772, EC 4.1.1.130). Catalysed by 4-hydroxy-3-methoxy-5-polyprenylbenzoate decarboxylase: COQ4 (120601642).
  2-Polyprenyl-6-methoxyphenol <=> 2-Polyprenyl-6-methoxy-1,4-benzoquinone. 2-Polyprenyl-6-methoxyphenol + Oxygen <=> 2-Polyprenyl-6-methoxy-1,4-benzoquinone + H2O (R08773, EC 1.14.13.-). Catalysed by 4-hydroxy-3-polyprenylbenzoate 5-hydroxylase / 2-methoxy-6-polyprenylphenol 4-hydroxylase: COQ6.
  2-Polyprenyl-6-methoxy-1,4-benzoquinone <=> 2-Polyprenyl-3-methyl-6-methoxy-1,4-benzoquinone. 2-Polyprenyl-6-methoxy-1,4-benzoquinone + S-Adenosyl-L-methionine <=> 2-Polyprenyl-3-methyl-6-methoxy-1,4-benzoquinone + S-Adenosyl-L-homocysteine (R08774). Catalysed by 2-methoxy-6-polyprenyl-1,4-benzoquinol methylase: COQ5.
  2-Polyprenyl-3-methyl-6-methoxy-1,4-benzoquinone <=> 2-Polyprenyl-3-methyl-5-hydroxy-6-methoxy-1,4-benzoquinone. 2-Polyprenyl-3-methyl-6-methoxy-1,4-benzoquinone + Reduced acceptor + Oxygen <=> 2-Polyprenyl-3-methyl-5-hydroxy-6-methoxy-1,4-benzoquinone + Acceptor + H2O (R08775, EC 1.14.13.-). Catalysed by 3-demethoxyubiquinol 3-hydroxylase: COQ7.
  2-Polyprenyl-3-methyl-5-hydroxy-6-methoxy-1,4-benzoquinone <=> Ubiquinone. 2-Polyprenyl-3-methyl-5-hydroxy-6-methoxy-1,4-benzoquinone + S-Adenosyl-L-methionine <=> Ubiquinone + S-Adenosyl-L-homocysteine (R08781, EC 2.1.1.64). Catalysed by polyprenyldihydroxybenzoate methyltransferase / 3-demethylubiquinol 3-O-methyltransferase: COQ3.
  2-Polyprenyl-3-methyl-6-methoxy-1,4-benzoquinone <=> 2-Polyprenyl-3-methyl-5-hydroxy-6-methoxy-1,4-benzoquinone. 2-Polyprenyl-3-methyl-6-methoxy-1,4-benzoquinone + NADH + Oxygen <=> 2-Polyprenyl-3-methyl-5-hydroxy-6-methoxy-1,4-benzoquinone + NAD+ + H2O (R13408, EC 1.14.13.253). Catalysed by 3-demethoxyubiquinone 3-hydroxylase (NADH): COQ7.
  D-Fructose 6-phosphate <=> D-Fructose 1,6-bisphosphate. ATP + D-Fructose 6-phosphate <=> ADP + D-Fructose 1,6-bisphosphate (R00756, EC 2.7.1.11). Catalysed by 6-phosphofructokinase 1: PFKL (120598551), 120609674, PFKM (120618224).
  D-Fructose 1,6-bisphosphate <=> Glycerone phosphate + D-Glyceraldehyde 3-phosphate (R01068, EC 4.1.2.13). Catalysed by fructose-bisphosphate aldolase, class I: ALDOB (120597000), ALDOA (120620115), ALDOC (120620977).
  D-Glyceraldehyde 3-phosphate <=> Glycerone phosphate (R01015, EC 5.3.1.1). Catalysed by triosephosphate isomerase (TIM): TPI1 (120611668).
  D-Glyceraldehyde 3-phosphate <=> 3-Phospho-D-glyceroyl phosphate. D-Glyceraldehyde 3-phosphate + Orthophosphate + NAD+ <=> 3-Phospho-D-glyceroyl phosphate + NADH + H+ (R01061, EC 1.2.1.12). Catalysed by glyceraldehyde 3-phosphate dehydrogenase (phosphorylating): 120596623, 120597822, 120601718, GAPDH (120611646), 120615795; glyceraldehyde-3-phosphate dehydrogenase (phosphorylating), spermatogenic: GAPDHS (120592421).
  D-Glyceraldehyde 3-phosphate + D-Fructose 6-phosphate <=> D-Erythrose 4-phosphate + D-Xylulose 5-phosphate. D-Fructose 6-phosphate + D-Glyceraldehyde 3-phosphate <=> D-Erythrose 4-phosphate + D-Xylulose 5-phosphate (R01067, EC 2.2.1.1). Catalysed by transketolase: TKTL1 (120605912), TKT (120606308), TKTL2 (120613463).
  D-Glyceraldehyde 3-phosphate + Sedoheptulose 7-phosphate <=> D-Xylulose 5-phosphate + D-Ribose 5-phosphate. Sedoheptulose 7-phosphate + D-Glyceraldehyde 3-phosphate <=> D-Ribose 5-phosphate + D-Xylulose 5-phosphate (R01641, EC 2.2.1.1). Catalysed by transketolase: TKTL1, TKT, TKTL2.
  D-Ribose 5-phosphate <=> 5-Phospho-alpha-D-ribose 1-diphosphate. ATP + D-Ribose 5-phosphate <=> AMP + 5-Phospho-alpha-D-ribose 1-diphosphate (R01049, EC 2.7.6.1). Catalysed by ribose-phosphate pyrophosphokinase: PRPS1L1 (120601901), PRPS2 (120611542), PRPS1 (120616375).
  D-Ribose 5-phosphate <=> D-Ribulose 5-phosphate (R01056, EC 5.3.1.6). Catalysed by ribose 5-phosphate isomerase A: RPIA (120594610).
  D-Glyceraldehyde 3-phosphate + Sedoheptulose 7-phosphate <=> D-Erythrose 4-phosphate + D-Fructose 6-phosphate. Sedoheptulose 7-phosphate + D-Glyceraldehyde 3-phosphate <=> D-Erythrose 4-phosphate + D-Fructose 6-phosphate (R08575, EC 2.2.1.2). Catalysed by transaldolase: TALDO1 (120584672).
  D-Fructose 6-phosphate <=> D-Fructose 1,6-bisphosphate. D-Fructose 1,6-bisphosphate + H2O <=> D-Fructose 6-phosphate + Orthophosphate (R00762, EC 3.1.3.11). Catalysed by fructose-1,6-bisphosphatase I: FBP1 (120616910), FBP2 (120616911).
  L-2-Aminoadipate <=> 2-Oxoadipate. L-2-Aminoadipate + 2-Oxoglutarate <=> 2-Oxoadipate + L-Glutamate (R01939, EC 2.6.1.39). Catalysed by kynurenine/2-aminoadipate aminotransferase: AADAT (120613379).
  2-Oxoadipate <=> Glutaryl-CoA. 2-Oxoadipate + CoA + NAD+ <=> Glutaryl-CoA + CO2 + NADH + H+ (R01933, EC 1.2.1.-). Catalysed by dihydrolipoyl dehydrogenase: DLD; 2-oxoglutarate dehydrogenase E2 component (dihydrolipoamide succinyltransferase): DLST; 2-oxoadipate dehydrogenase E1 component: DHTKD1 (120614597).
  Glutaryl-CoA <=> Crotonoyl-CoA. Glutaryl-CoA + Electron-transferring flavoprotein <=> Crotonoyl-CoA + Reduced electron-transferring flavoprotein + CO2 (R02488, EC 1.3.8.6). Catalysed by glutaryl-CoA dehydrogenase: GCDH (120618525).
